One subsystem of SRR9222363.asm1 (Gibbons-Lab/2021_microbiome_course_data), a genome-scale metabolic model of an organism or community that the file does not name: 27 reactions and 25 genes.
The model file names no subsystems; reactions are grouped by the subsystem or pathway that their identifiers have in BiGG, VMH, KEGG or MetaCyc, so a group may be only a fragment of its pathway.

- ADP [cytosol] + 4 H+ [periplasm] + Phosphate [cytosol] <=> ATP [cytosol] + H2O [cytosol] + 3 H+ [cytosol]. ATP synthase (four protons for one ATP) (periplasm) (EC 3.6.3.14), encoded by (k141_36_36 and k141_36_37) or (k141_36_37 and k141_36_44).
- ATP [cytosol] + Calcium [extracellular space] + H2O [cytosol] => ADP [cytosol] + Calcium [cytosol] + H+ [cytosol] + Phosphate [cytosol]. Calcium transport via ABC system (EC 3.6.3.8), encoded by k141_80_230.
- 2 Ferricytochrome c C42H52FeN8O6S2 [cytosol] + 2 H+ [cytosol] + Ubiquinol-8 [cytosol] => 2 Ferrocytochrome c C42H53FeN8O6S2 [cytosol] + 2 H+ [periplasm] + Ubiquinone-8 [cytosol]. Ubiquinol   cytochrome c reductase, no gene assigned.
- 2 H+ [cytosol] + 0.5 O2 [cytosol] + Ubiquinol-8 [cytosol] => H2O [cytosol] + 2 H+ [extracellular space] + Ubiquinone-8 [cytosol]. Cytochrome oxidase bd (ubiquinol-8: 2 protons), encoded by k141_138_75 or k141_138_76.
- 2 H+ [cytosol] + 0.5 O2 [cytosol] + Ubiquinol-8 [cytosol] => H2O [cytosol] + 2 H+ [periplasm] + Ubiquinone-8 [cytosol]. Cytochrome oxidase bd (ubiquinol-8: 2 protons) (periplasm), encoded by k141_138_75.
- Hydrogen [cytosol] + 2 H+ [cytosol] + Ubiquinone-8 [cytosol] => 2 H+ [periplasm] + Ubiquinol-8 [cytosol]. Hydrogenase (ubiquinone-8: 2 protons) (periplasm), encoded by (k141_89_243 and k141_89_244) or (k141_89_243 and k141_89_244 and k141_89_245).
- 2-Demethylmenaquinone 8 [cytosol] + Hydrogen [cytosol] + 2 H+ [cytosol] => 2-Demethylmenaquinol 8 [cytosol] + 2 H+ [periplasm]. Hydrogenase (Demethylmenaquinone-8: 2 protons) (periplasm) (EC 1.18.99.1), encoded by (k141_89_243 and k141_89_244) or (k141_89_243 and k141_89_244 and k141_89_245).
- L-Lactate + Ubiquinone-8 => Pyruvate + Ubiquinol-8 in the cytosol. L-Lactate dehydrogenase (ubiquinone) (EC 1.1.2.3), encoded by k141_84_88.
- 4 H+ [cytosol] + Nicotinamide adenine dinucleotide - reduced [cytosol] + Ubiquinone-8 [cytosol] => 3 H+ [periplasm] + Nicotinamide adenine dinucleotide [cytosol] + Ubiquinol-8 [cytosol]. NADH dehydrogenase (ubiquinone-8 & 3 protons) (periplasm) (EC 1.6.5.3), encoded by k141_89_203 or (k141_89_201 and k141_89_203).
- 2-Demethylmenaquinone 8 [cytosol] + 4 H+ [cytosol] + Nicotinamide adenine dinucleotide - reduced [cytosol] => 2-Demethylmenaquinol 8 [cytosol] + 3 H+ [periplasm] + Nicotinamide adenine dinucleotide [cytosol]. NADH dehydrogenase (demethylmenaquinone-8 & 3 protons) (periplasm) (EC 1.6.5.3), encoded by k141_89_203 or (k141_89_201 and k141_89_203).
- H+ + Nicotinamide adenine dinucleotide - reduced + Ubiquinone-8 => Nicotinamide adenine dinucleotide + Ubiquinol-8 in the cytosol. NADH dehydrogenase (ubiquinone-8 ), encoded by k141_89_203.
- 2-Demethylmenaquinone 8 + H+ + Nicotinamide adenine dinucleotide - reduced => 2-Demethylmenaquinol 8 + Nicotinamide adenine dinucleotide in the cytosol. NADH dehydrogenase (demethylmenaquinone-8 & 0 protons), encoded by k141_89_203 or (k141_89_202 and k141_89_203).
- Nicotinamide adenine dinucleotide + Nicotinamide adenine dinucleotide phosphate - reduced => Nicotinamide adenine dinucleotide - reduced + Nicotinamide adenine dinucleotide phosphate in the cytosol. NAD transhydrogenase (EC 1.6.1.1, 1.6.1.2, 1.6.1.3), encoded by k141_54_18.
- 5 H+ + 3 Nicotinamide adenine dinucleotide - reduced + Nitrite => 2 H2O + 3 Nicotinamide adenine dinucleotide + Ammonium in the cytosol. Nitrite Reductase (NADH) (EC 1.7.1.15, 1.7.1.4), encoded by k141_89_88.
- ATP + Phosphate => ADP + Diphosphate in the cytosol. Polyphosphate kinase, encoded by k141_80_223.
- ATP + Diphosphate => ADP + Inorganic triphosphate in the cytosol. Polyphosphate kinase, encoded by k141_80_223.
- 2 O2 + Ubiquinol-8 => 2 H+ + 2 Superoxide anion + Ubiquinone-8 in the cytosol. Quinol monooxygenase (Ubiquinol-8), no gene assigned.
- Flavin adenine dinucleotide reduced + Ubiquinone-8 => Flavin adenine dinucleotide oxidized + Ubiquinol-8 in the cytosol. Succinate dehyrdogenase, encoded by k141_173_58.
- Ubiquinone-8 + Succinate => Fumarate + Ubiquinol-8 in the cytosol. Succinate dehydrogenase (irreversible), encoded by k141_139_10.
- 2 H+ [periplasm] + Nicotinamide adenine dinucleotide - reduced [cytosol] + Nicotinamide adenine dinucleotide phosphate [cytosol] => 2 H+ [cytosol] + Nicotinamide adenine dinucleotide [cytosol] + Nicotinamide adenine dinucleotide phosphate - reduced [cytosol]. NAD(P) transhydrogenase (periplasm) (EC 1.6.1.1), encoded by k141_54_18.
- H+ + Nicotinamide adenine dinucleotide phosphate - reduced + Oxidized thioredoxin => Nicotinamide adenine dinucleotide phosphate + Reduced thioredoxin in the cytosol. Thioredoxin reductase (NADPH) (EC 1.6.4.5, 1.8.1.9), encoded by k141_24_10 or k141_3_19 or k141_49_40 or k141_54_18 or (k141_24_10 and k141_3_19) or (k141_164_98 and k141_24_10 and k141_3_19).
- 2 H+ [cytosol] + Menaquinol 8 [cytosol] + 0.5 O2 [cytosol] => H2O [cytosol] + 2 H+ [periplasm] + Menaquinone 8 [cytosol]. Cytochrome oxidase bd (menaquinol-8: 2 protons) (periplasm), encoded by k141_138_75 or (k141_138_75 and k141_138_76 and k141_173_97 and k141_80_322).
- Hydrogen [cytosol] + 2 H+ [cytosol] + Menaquinone 8 [cytosol] => 2 H+ [periplasm] + Menaquinol 8 [cytosol]. Hydrogenase (menaquinone8: 2 protons) (periplasm), encoded by (k141_89_243 and k141_89_244) or (k141_89_243 and k141_89_244 and k141_89_245).
- L-Lactate + Menaquinone 8 => Menaquinol 8 + Pyruvate in the cytosol. L-Lactate dehydrogenase (menaquinone) (EC 1.1.2.3), encoded by k141_84_88.
- H+ + Menaquinone 8 + Nicotinamide adenine dinucleotide - reduced => Menaquinol 8 + Nicotinamide adenine dinucleotide in the cytosol. NADH dehydrogenase (menaquinone-8 & 0 protons), encoded by k141_89_203 or (k141_89_202 and k141_89_203).
- 4 H+ [cytosol] + Menaquinone 8 [cytosol] + Nicotinamide adenine dinucleotide - reduced [cytosol] => 3 H+ [periplasm] + Menaquinol 8 [cytosol] + Nicotinamide adenine dinucleotide [cytosol]. NADH dehydrogenase (menaquinone-8 & 3 protons) (periplasm) (EC 1.6.5.3), encoded by k141_89_203 or (k141_89_201 and k141_89_203).
- H+ + Menaquinone 8 + Nicotinamide adenine dinucleotide phosphate - reduced => Menaquinol 8 + Nicotinamide adenine dinucleotide phosphate in the cytosol. NADPH Quinone Reductase (Menaquinone-8), encoded by k141_93_14.

Subsystem: Oxidative Phosphorylation